Cholesterol metabolism in Actinomyces urogenitalis DSM 15434
Subsystem of AGORA 1.03 Actinomyces urogenitalis DSM 15434, a genome-scale metabolic model of Actinomyces urogenitalis DSM 15434. It holds 4 reactions and 3 genes.

reaction | equation | compartment | EC | gene rule | PMID
Dimethylallyltranstransferase | Dimethylallyl diphosphate + Isopentenyl diphosphate => Geranyl diphosphate + Diphosphate | cytosol | 2.5.1.1 | g.1979.peg.361 and unknown gene and (g.1979.peg.361 or g.1979.peg.81) and (g.1979.peg.361 or g.1979.peg.81) | -
Geranyltranstransferase | Geranyl diphosphate + Isopentenyl diphosphate => Farnesyl diphosphate + Diphosphate | cytosol | 2.5.1.10 | ((g.1979.peg.361 or g.1979.peg.81) and (g.1979.peg.81 or g.1979.peg.361) and unknown gene and g.1979.peg.361) or g.1979.peg.361 | -
Farnesyltranstransferase | Farnesyl diphosphate + Isopentenyl diphosphate => 2-trans,6-trans,10-trans-geranylgeranyl diphosphate(3-) + Diphosphate | cytosol | 2.5.1.29 | g.1979.peg.81 or g.1979.peg.361 | -
Farnesyltranstransferase (Trans, Trans, Cis-Geranylgeranyl Diphosphate-Generating) | Farnesyl diphosphate + Isopentenyl diphosphate => Diphosphate + trans,trans,cis-Geranylgeranyl diphosphate | cytosol | 2.5.1.- | g.1979.peg.152 | -

Genes: g.1979.peg.361, g.1979.peg.81, g.1979.peg.152